Arginine and proline metabolism in an organism or community that the file does not name
Subsystem of lane121s003964_megahit (franciscozorrilla/soil_auxo), a genome-scale metabolic model of an organism or community that the file does not name. It holds 28 reactions and 35 genes.
The model file names no subsystems; reactions are grouped by the subsystem or pathway that their identifiers have in BiGG, VMH, KEGG or MetaCyc, so a group may be only a fragment of its pathway.

1. Aminobutyraldehyde dehydrogenase, EC 1.2.1.-, 1.2.1.19, 1.2.1.3
   4-Aminobutanal + H2O + NAD+ => 4-Aminobutanoate + 2 H+ + NADH  (cytosol)
   Genes: k141_37_flag_0_multi_311_3333_len_968611_30 or k141_37_flag_0_multi_311_3333_len_968611_422 or k141_37_flag_0_multi_311_3333_len_968611_459 or k141_69_flag_0_multi_326_6397_len_235644_86 or k141_73_flag_0_multi_308_3876_len_1381611_1100
   Rhea 19105, 19106; KEGG R02549; MetaNetX MNXR95191

2. Acetylornithine deacetylase, EC 3.5.1.14, 3.5.1.16
   N2-Acetyl-L-ornithine + H2O => Acetate + Ornithine  (cytosol)
   Genes: k141_59_flag_0_multi_321_9768_len_331806_68
   Rhea 15941, 15942; KEGG R00669; MetaNetX MNXR95377

3. Acetylornithine transaminase, EC 2.6.1.11
   N2-Acetyl-L-ornithine + 2-Oxoglutarate <=> N-Acetyl-L-glutamate 5-semialdehyde + L-Glutamate  (cytosol)
   Genes: k141_37_flag_0_multi_311_3333_len_968611_303
   Rhea 18049, 18050; KEGG R02283; MetaNetX MNXR95388

4. N-acetyl-g-glutamyl-phosphate reductase, EC 1.2.1.38
   N-Acetyl-L-glutamate 5-semialdehyde + NADP+ + Phosphate <=> N-Acetyl-L-glutamyl 5-phosphate + H+ + NADPH  (cytosol)
   Genes: k141_37_flag_0_multi_311_3333_len_968611_300
   Rhea 21588, 21589; KEGG R03443; MetaNetX MNXR95530

5. N-acetylornithine deacetylase
   N-Acetyl-L-glutamate 5-semialdehyde + H2O => Acetate + L-Glutamate 5-semialdehyde  (cytosol)
   Genes: k141_59_flag_0_multi_321_9768_len_331806_68
   Rhea 30503, 30504; MetaNetX MNXR101860

6. L-glutamate 5-semialdehyde dehydratase (spontaneous)
   L-Glutamate 5-semialdehyde => 1-Pyrroline-5-carboxylate + H2O + H+  (cytosol)
   Genes: none (spontaneous)
   Rhea 28234, 28235; KEGG R03314; MetaNetX MNXR99897

7. 1-pyrroline-5-carboxylate dehydrogenase, EC 1.2.1.88, 1.5.1.12
   1-Pyrroline-5-carboxylate + 2 H2O + NAD+ => L-Glutamate + H+ + NADH  (cytosol)
   Genes: k141_69_flag_0_multi_326_6397_len_235644_90
   Rhea 16417, 16418; KEGG R00707; MetaNetX MNXR102301

8. N-acetylglutamate synthase, EC 2.3.1.1
   Acetyl-CoA + L-Glutamate => N-Acetyl-L-glutamate + CoA + H+  (cytosol)
   Genes: k141_37_flag_0_multi_311_3333_len_968611_301
   Rhea 24292, 24293; KEGG R00259; MetaNetX MNXR95259

9. Acetylglutamate kinase, EC 2.7.2.8
   N-Acetyl-L-glutamate + ATP => N-Acetyl-L-glutamyl 5-phosphate + ADP  (cytosol)
   Genes: k141_37_flag_0_multi_311_3333_len_968611_302
   Rhea 14629, 14630; KEGG R02649; MetaNetX MNXR95256

10. Glutamate 5-kinase, EC 2.7.2.11
   ATP + L-Glutamate => ADP + L-Glutamate 5-phosphate  (cytosol)
   Genes: k141_73_flag_0_multi_308_3876_len_1381611_928
   Rhea 14877, 14878; KEGG R00239; MetaNetX MNXR100277

11. Glutamate-5-semialdehyde dehydrogenase, EC 1.2.1.41
   L-Glutamate 5-phosphate + H+ + NADPH => L-Glutamate 5-semialdehyde + NADP+ + Phosphate  (cytosol)
   Genes: k141_73_flag_0_multi_308_3876_len_1381611_929
   Rhea 19541, 19542; KEGG R03313; MetaNetX MNXR99896

12. Pyrroline-5-carboxylate reductase, EC 1.5.1.2
   1-Pyrroline-5-carboxylate + 2 H+ + NADPH => NADP+ + L-Proline  (cytosol)
   Genes: k141_37_flag_0_multi_311_3333_len_968611_62 or k141_73_flag_0_multi_308_3876_len_1381611_580 or k141_73_flag_0_multi_308_3876_len_1381611_760
   Rhea 14109, 14110; KEGG R01251; MetaNetX MNXR102302

13. Proline oxidase  L proline  NAD, EC 1.5.1.2, 1.5.99.8
   NAD+ + L-Proline => 1-Pyrroline-5-carboxylate + 2 H+ + NADH  (cytosol)
   Genes: k141_77_flag_1_multi_352_9859_len_598219_423
   Rhea 14105, 14106; KEGG R01248; MetaNetX MNXR102303

14. Pyrroline-5-carboxylate reductase(nadh), EC 1.5.1.2, 1.5.99.8
   1-Pyrroline-5-carboxylate + 2 H+ + NADH => NAD+ + L-Proline  (cytosol)
   Genes: k141_37_flag_0_multi_311_3333_len_968611_62 or k141_73_flag_0_multi_308_3876_len_1381611_580
   Rhea 14105, 14106; KEGG R01248; MetaNetX MNXR102303

15. Adenosylmethionine decarboxylase, EC 4.1.1.50
   S-Adenosyl-L-methionine + H+ => S-Adenosylmethioninamine + CO2  (cytosol)
   Genes: k141_73_flag_0_multi_308_3876_len_1381611_1191 or k141_73_flag_0_multi_308_3876_len_1381611_339
   Rhea 15981, 15982; KEGG R00178; MetaNetX MNXR95455

16. Spermidine synthase, EC 2.5.1.16
   S-Adenosylmethioninamine + Putrescine => 5-Methylthioadenosine + H+ + Spermidine  (cytosol)
   Genes: k141_77_flag_1_multi_352_9859_len_598219_149
   Rhea 12721, 12722; KEGG R01920; MetaNetX MNXR95860

17. Methylthioadenosine nucleosidase, EC 3.2.2.16, 3.2.2.9
   5-Methylthioadenosine + H2O => 5-Methylthio-D-ribose + Adenine  (cytosol)
   Genes: k141_73_flag_0_multi_308_3876_len_1381611_559
   Rhea 13617, 13618; KEGG R01401; MetaNetX MNXR101744

18. 5-methylthioribose kinase, EC 2.7.1.100
   5-Methylthio-D-ribose + ATP => 5-Methylthio-5-deoxy-D-ribose 1-phosphate + ADP + H+  (cytosol)
   Genes: k141_73_flag_0_multi_308_3876_len_1381611_994
   Rhea 22312, 22313; KEGG R04143; MetaNetX MNXR101760

19. 5-methylthioribose-1-phosphate isomerase, EC 5.3.1.23
   5-Methylthio-5-deoxy-D-ribose 1-phosphate <=> 5-Methylthio-5-deoxy-D-ribulose 1-phosphate  (cytosol)
   Genes: k141_73_flag_0_multi_308_3876_len_1381611_993
   Rhea 19989, 19990; KEGG R04420; MetaNetX MNXR101759

20. 5-Methylthio-5-deoxy-D-ribulose 1-phosphate dehydratase, EC 4.2.1.109
   5-Methylthio-5-deoxy-D-ribulose 1-phosphate => 2,3-diketo-5-methylthio-1-phosphopentane + H2O  (cytosol)
   Genes: k141_73_flag_0_multi_308_3876_len_1381611_999
   Rhea 15549, 15550; KEGG R07392; MetaNetX MNXR125830

21. Aminopeptidase (pro-gly)
   H2O + L-Prolinylglycine => Glycine + L-Proline  (cytosol)
   Genes: k141_73_flag_0_multi_308_3876_len_1381611_747 or k141_77_flag_1_multi_352_9859_len_598219_479
   Rhea 28799, 28800; MetaNetX MNXR95829

22. Argininosuccinate synthase, EC 6.3.4.5
   L-Aspartate + ATP + L-Citrulline => AMP + N(omega)-(L-Arginino)succinate + H+ + Diphosphate  (cytosol)
   Genes: k141_73_flag_0_multi_308_3876_len_1381611_303
   Rhea 10932, 10933; KEGG R01954; MetaNetX MNXR138060

23. Argininosuccinate lyase, EC 4.3.2.1
   N(omega)-(L-Arginino)succinate <=> L-Arginine + Fumarate  (cytosol)
   Genes: k141_73_flag_0_multi_308_3876_len_1381611_304
   Rhea 24020, 24021; KEGG R01086; MetaNetX MNXR138059

24. Arginine decarboxylase, EC 4.1.1.19
   L-Arginine + H+ => Agmatine + CO2  (cytosol)
   Genes: k141_37_flag_0_multi_311_3333_len_968611_535
   Rhea 17641, 17642; KEGG R00566; MetaNetX MNXR95940

25. Agmatinase, EC 3.5.3.11
   Agmatine + H2O => Putrescine + Urea  (cytosol)
   Genes: k141_77_flag_1_multi_352_9859_len_598219_150
   Rhea 13929, 13930; KEGG R01157; MetaNetX MNXR95554

26. Carbamoyl-phosphate synthase (glutamine-hydrolysing), EC 6.3.5.5
   2 ATP + L-Glutamine + H2O + Bicarbonate => 2 ADP + Carbamoyl phosphate + L-Glutamate + 2 H+ + Phosphate  (cytosol)
   Genes: (k141_37_flag_0_multi_311_3333_len_968611_304 and k141_37_flag_0_multi_311_3333_len_968611_305) or (k141_37_flag_0_multi_311_3333_len_968611_621 and k141_37_flag_0_multi_311_3333_len_968611_622)
   Rhea 18633, 18634; KEGG R00575; MetaNetX MNXR96485

27. Succinate-semialdehyde dehydrogenase (NAD), EC 1.2.1.16, 1.2.1.24
   H2O + NAD+ + Succinic semialdehyde => 2 H+ + NADH + Succinate  (cytosol)
   Genes: k141_37_flag_0_multi_311_3333_len_968611_459 or k141_59_flag_0_multi_321_9768_len_331806_61
   Rhea 13217, 13218; KEGG R00713; MetaNetX MNXR104540

28. Succinate-semialdehyde dehydrogenase (NADP), EC 1.2.1.16, 1.2.1.79
   H2O + NADP+ + Succinic semialdehyde => 2 H+ + NADPH + Succinate  (cytosol)
   Genes: k141_37_flag_0_multi_311_3333_len_968611_459 or k141_59_flag_0_multi_321_9768_len_331806_61
   Rhea 13213, 13214; KEGG R00714; MetaNetX MNXR104541

Genes: k141_37_flag_0_multi_311_3333_len_968611_30, k141_37_flag_0_multi_311_3333_len_968611_422, k141_37_flag_0_multi_311_3333_len_968611_459, k141_69_flag_0_multi_326_6397_len_235644_86, k141_73_flag_0_multi_308_3876_len_1381611_1100, k141_37_flag_0_multi_311_3333_len_968611_302, k141_37_flag_0_multi_311_3333_len_968611_301, k141_59_flag_0_multi_321_9768_len_331806_68, k141_37_flag_0_multi_311_3333_len_968611_303, k141_73_flag_0_multi_308_3876_len_1381611_1191, k141_73_flag_0_multi_308_3876_len_1381611_339, k141_77_flag_1_multi_352_9859_len_598219_150, k141_37_flag_0_multi_311_3333_len_968611_300, k141_73_flag_0_multi_308_3876_len_1381611_747, k141_77_flag_1_multi_352_9859_len_598219_479, k141_37_flag_0_multi_311_3333_len_968611_535, k141_73_flag_0_multi_308_3876_len_1381611_304, k141_73_flag_0_multi_308_3876_len_1381611_303, k141_37_flag_0_multi_311_3333_len_968611_304, k141_37_flag_0_multi_311_3333_len_968611_305, k141_37_flag_0_multi_311_3333_len_968611_621, k141_37_flag_0_multi_311_3333_len_968611_622, k141_73_flag_0_multi_308_3876_len_1381611_929, k141_73_flag_0_multi_308_3876_len_1381611_928, k141_73_flag_0_multi_308_3876_len_1381611_999, k141_73_flag_0_multi_308_3876_len_1381611_559, k141_73_flag_0_multi_308_3876_len_1381611_993, k141_73_flag_0_multi_308_3876_len_1381611_994, k141_69_flag_0_multi_326_6397_len_235644_90, k141_37_flag_0_multi_311_3333_len_968611_62, k141_73_flag_0_multi_308_3876_len_1381611_580, k141_73_flag_0_multi_308_3876_len_1381611_760, k141_77_flag_1_multi_352_9859_len_598219_423, k141_77_flag_1_multi_352_9859_len_598219_149, k141_59_flag_0_multi_321_9768_len_331806_61